One subsystem of metaCycRxns (SysBioChalmers/RAVEN), a genome-scale metabolic model of an organism or community that the file does not name: 10 reactions.

1. 2-Phospho-D-glycerate 2,3-phosphomutase, EC 5.4.2.12
   2-Phospho-D-glycerate <=> 3-Phosphoglycerate

2. D-glyceraldehyde-3-phosphate:ferredoxin oxidoreductase, EC 1.2.7.6
   Glyceraldehyde3-phosphate + 2 Oxidized-ferredoxins + H2O <=> 3-Phosphoglycerate + 3 H+ + 2 Reduced-ferredoxins

3. 2-Phospho-D-glycerate hydro-lyase, EC 4.2.1.11
   2-Phospho-D-glycerate <=> Phosphoenolpyruvate + H2O

4. ATP:pyruvate,water phosphotransferase, EC 2.7.9.2
   ATP + Pyruvate + H2O <=> AMP + Phosphoenolpyruvate + 2 H+ + Phosphate

5. ATP:pyruvate O2-phosphotransferase, EC 2.7.1.40
   ADP + Phosphoenolpyruvate + H+ => ATP + Pyruvate

6. ADP:D-glucose 6-phosphotransferase, EC 2.7.1.147
   ADP + D-Glucose => AMP + D-glucose-6-phosphate + H+

7. beta-D-Glucose 6-phosphate ketol-isomerase, EC 5.3.1.9
   D-glucose-6-phosphate <=> 6-O-phosphonato-beta-D-fructofuranose

8. ADP-6-phosphofructokinase, ADP-dependent phosphofructokinase, EC 2.7.1.146
   ADP + 6-O-phosphonato-beta-D-fructofuranose <=> AMP + 1,6-di-O-phosphonato-beta-D-fructofuranose + H+

9. 1,6-Diphosphofructose aldolase, EC 4.1.2.13
   1,6-di-O-phosphonato-beta-D-fructofuranose <=> Glycerone-phosphate + Glyceraldehyde3-phosphate

10. D-Glyceraldehyde-3-phosphate ketol-isomerase, EC 5.3.1.1
   Glyceraldehyde3-phosphate <=> Glycerone-phosphate

Subsystem: glycolysis V (Pyrococcus)